Cardiolipin Biosynthesis CL(18:0/22:6(4Z,7Z,10Z,13Z,16Z,19Z)/16:0/22:6(4Z,7Z,10Z,13Z,16Z,19Z)) (SMP0651531)

Organism: Rattus norvegicus
Category: Metabolite Pathway / Metabolic

Summary:
Cardiolipin (CL) is an important component of the inner mitochondrial membrane where it constitutes about 20% of the total lipid composition. It is essential for the optimal function of numerous enzymes that are involved in mitochondrial energy metabolism (Wikipedia). Cardiolipin biosynthesis occurs mainly in the mitochondria, but there also exists an alternative synthesis route for CDP-diacylglycerol that takes place in the endoplasmic reticulum. This second route may supplement this pathway. All membrane-localized enzymes are coloured dark green in the image. First, dihydroxyacetone phosphate (or glycerone phosphate) from glycolysis is used by the cytosolic enzyme glycerol-3-phosphate dehydrogenase [NAD(+)] to synthesize sn-glycerol 3-phosphate. Second, the mitochondrial outer membrane enzyme glycerol-3-phosphate acyltransferase esterifies an acyl-group to the sn-1 position of sn-glycerol 3-phosphate to form 1-acyl-sn-glycerol 3-phosphate (lysophosphatidic acid or LPA). Third, the enzyme 1-acyl-sn-glycerol-3-phosphate acyltransferase converts LPA into phosphatidic acid (PA or 1,2-diacyl-sn-glycerol 3-phosphate) by esterifying an acyl-group to the sn-2 position of the glycerol backbone. PA is then transferred to the inner mitochondrial membrane to continue cardiolipin synthesis. Fourth, magnesium-dependent phosphatidate cytidylyltransferase catalyzes the conversion of PA into CDP-diacylglycerol. Fifth, CDP-diacylglycerol--glycerol-3-phosphate 3-phosphatidyltransferase synthesizes phosphatidylglycerophosphate (PGP). Sixth, phosphatidylglycerophosphatase and protein-tyrosine phosphatase dephosphorylates PGP to form phosphatidylglycerol (PG). Last, cardiolipin synthase catalyzes the synthesis of cardiolipin by transferring a phosphatidyl group from a second CDP-diacylglycerol to PG. It requires a divalent metal cation cofactor.

References:
PMID 15057822, PMID 22673903, PMID 15489334, PMID 15632090